Peptide metabolism in Blautia nov ERR1204065
Subsystem of AGORA2 Blautia nov ERR1204065, a genome-scale metabolic model of Blautia nov ERR1204065, version 2.01. It holds 18 reactions and 3 genes.

1. Hydrolysis of L-alanyl-L-aspartate (ALAASP1c), EC 3.4.11.23
   L-alanyl-L-aspartate + H2O <-> L-alanine + L-aspartate  (cytosol)
   Genes: (ERR1204065.contigs.RAST.CDS.2276 or ERR1204065.contigs.RAST.CDS.1265) or ERR1204065.contigs.RAST.CDS.1148

2. Hydrolysis of L-alanyl-L-glutamine (ALAGLN1c), EC 3.4.11.23
   L-alanyl-L-glutamine + H2O <-> L-alanine + L-glutamine  (cytosol)
   Genes: (ERR1204065.contigs.RAST.CDS.1265 or ERR1204065.contigs.RAST.CDS.2276) or ERR1204065.contigs.RAST.CDS.1148

3. Hydrolysis of L-alanyl-L-glutamate (ALAGLU1c), EC 3.4.11.23
   L-alanyl-L-glutamate + H2O <-> L-alanine + L-glutamate  (cytosol)
   Genes: (ERR1204065.contigs.RAST.CDS.1265 or ERR1204065.contigs.RAST.CDS.2276) or ERR1204065.contigs.RAST.CDS.1148

4. Hydrolysis of L-alanylglycine (ALAGLY1c), EC 3.4.11.23
   L-alanylglycine + H2O <-> L-alanine + Glycine  (cytosol)
   Genes: (ERR1204065.contigs.RAST.CDS.1265 or ERR1204065.contigs.RAST.CDS.2276) or ERR1204065.contigs.RAST.CDS.1148

5. Hydrolysis of L-alanyl-L-histidine (ALAHIS1c), EC 3.4.11.23
   L-alanyl-L-histidine + H2O <-> L-alanine + L-histidine  (cytosol)
   Genes: (ERR1204065.contigs.RAST.CDS.1265 or ERR1204065.contigs.RAST.CDS.2276) or ERR1204065.contigs.RAST.CDS.1148

6. Hydrolysis of L-alanyl-L-leucine (ALALEU1c), EC 3.4.11.23
   L-alanyl-L-leucine + H2O <-> L-alanine + L-leucine  (cytosol)
   Genes: (ERR1204065.contigs.RAST.CDS.1265 or ERR1204065.contigs.RAST.CDS.2276) or ERR1204065.contigs.RAST.CDS.1148

7. Hydrolysis of L-alanyl-L-threonine (ALATHR1c), EC 3.4.11.23
   L-alanyl-L-threonine + H2O <-> L-alanine + L-threonine  (cytosol)
   Genes: (ERR1204065.contigs.RAST.CDS.1265 or ERR1204065.contigs.RAST.CDS.2276) or ERR1204065.contigs.RAST.CDS.1148

8. Hydrolysis of L-methionyl-L-alanine (METALA1c), EC 3.4.11.23
   H2O + L-methionyl-L-alanine <-> L-alanine + L-methionine  (cytosol)
   Genes: (ERR1204065.contigs.RAST.CDS.1265 or ERR1204065.contigs.RAST.CDS.2276) or ERR1204065.contigs.RAST.CDS.1148

9. Hydrolysis of Glycyl-L-methionine (GLYMET1c), EC 3.4.11.23
   Glycyl-L-methionine + H2O <-> Glycine + L-methionine  (cytosol)
   Genes: (ERR1204065.contigs.RAST.CDS.2276 or ERR1204065.contigs.RAST.CDS.1265) or ERR1204065.contigs.RAST.CDS.1148

10. Hydrolysis of Glycyl-L-asparagine (GLYASN1c), EC 3.4.11.23
   Glycyl-L-asparagine + H2O <-> L-asparagine + Glycine  (cytosol)
   Genes: (ERR1204065.contigs.RAST.CDS.1265 or ERR1204065.contigs.RAST.CDS.2276) or ERR1204065.contigs.RAST.CDS.1148

11. Hydrolysis of Glycyl-L-aspartate (GLYASP1c), EC 3.4.11.23
   Glycyl-L-aspartate + H2O <-> L-aspartate + Glycine  (cytosol)
   Genes: (ERR1204065.contigs.RAST.CDS.1265 or ERR1204065.contigs.RAST.CDS.2276) or ERR1204065.contigs.RAST.CDS.1148

12. Hydrolysis of Glycyl-L-glutamine (GLYGLN1c), EC 3.4.11.23
   Glycyl-L-glutamine + H2O <-> L-glutamine + Glycine  (cytosol)
   Genes: (ERR1204065.contigs.RAST.CDS.1265 or ERR1204065.contigs.RAST.CDS.2276) or ERR1204065.contigs.RAST.CDS.1148

13. Hydrolysis of Glycyl-L-glutamate (GLYGLU1c), EC 3.4.11.23
   Glycyl-L-glutamate + H2O <-> L-glutamate + Glycine  (cytosol)
   Genes: (ERR1204065.contigs.RAST.CDS.1265 or ERR1204065.contigs.RAST.CDS.2276) or ERR1204065.contigs.RAST.CDS.1148

14. Hydrolysis of Glycylleucine (GLYLEUHYDROc), EC 3.4.11.2
   Glycylleucine + H2O <-> Glycine + L-leucine  (cytosol)
   Genes: (ERR1204065.contigs.RAST.CDS.1265 or ERR1204065.contigs.RAST.CDS.2276) or ERR1204065.contigs.RAST.CDS.1148

15. Hydrolysis of Glycylphenylalanine (GLYPHEHYc), EC 3.4.11.2
   Glycylphenylalanine + H2O <-> Glycine + L-phenylalanine  (cytosol)
   Genes: (ERR1204065.contigs.RAST.CDS.2276 or ERR1204065.contigs.RAST.CDS.1265) or ERR1204065.contigs.RAST.CDS.1148

16. Hydrolysis of Prolylglycine (GLYPROPRO1c), EC 3.4.13.18
   Glycylproline + H2O <-> Glycine + L-proline  (cytosol)
   Genes: (ERR1204065.contigs.RAST.CDS.1265 or ERR1204065.contigs.RAST.CDS.2276) or ERR1204065.contigs.RAST.CDS.1148

17. Hydrolysis of Glycyl-L-tyrosine (GLYTYR1c), EC 3.4.11.23
   Glycyl-L-tyrosine + H2O <-> Glycine + L-tyrosine  (cytosol)
   Genes: (ERR1204065.contigs.RAST.CDS.2276 or ERR1204065.contigs.RAST.CDS.1265) or ERR1204065.contigs.RAST.CDS.1148

18. Gly-Cys aminopeptidase (AMPTASEGC)
   Gly-Cys + H2O -> L-cysteine + Glycine  (cytosol)
   Genes: (ERR1204065.contigs.RAST.CDS.1265 or ERR1204065.contigs.RAST.CDS.2276) or ERR1204065.contigs.RAST.CDS.1148